One subsystem of AGORA2 Escherichia coli KTE219, a genome-scale metabolic model of Escherichia coli KTE219, version 2.01: 20 reactions and 17 genes.

- Glyceraldehyde 3-phosphate + H+ + Pyruvate -> CO2 + 1-deoxy-D-xylulose 5-phosphate in the cytosol. 1-deoxy-D-xylulose 5-phosphate synthase (EC 4.1.3.37), encoded by 1181765.3.380.peg. MetaNetX MNXR55306.
- 1-deoxy-D-xylulose 5-phosphate + H+ + NADPH <-> 2-C-methyl-D-erythritol 4-phosphate + NADP+ in the cytosol. 1-deoxy-D-xylulose reductoisomerase, reversible (EC 1.1.1.267), encoded by A17C_RS00595 or WP_000811911.1. MetaNetX MNXR1818.
- 2-C-methyl-D-erythritol 4-phosphate + CTP + H+ -> 4-(cytidine 5-diphospho)-2-C-methyl-D-erythritol + Diphosphate in the cytosol. 2-C-methyl-D-erythritol 4-phosphate cytidylyltransferase (EC 2.7.7.60), encoded by A17C_RS11150 or WP_001539454.1. MetaNetX MNXR69431.
- 4-(cytidine 5-diphospho)-2-C-methyl-D-erythritol + ATP -> 2-phospho-4-(cytidine 5-diphospho)-2-C-methyl-D-erythritol + ADP + H+ in the cytosol. 4-(cytidine 5-diphospho)-2-C-methyl-D-erythritol kinase (EC 2.7.1.148), encoded by A17C_RS18470. MetaNetX MNXR1102.
- 2-phospho-4-(cytidine 5-diphospho)-2-C-methyl-D-erythritol -> 2-C-methyl-D-erythritol 2,4-cyclodiphosphate + CMP in the cytosol. 2-C-methyl-D-erythritol 2,4-cyclodiphosphate synthase (EC 4.6.1.12), encoded by A17C_RS11155 or WP_001219237.1. MetaNetX MNXR3474.
- 2-C-methyl-D-erythritol 2,4-cyclodiphosphate + NADH -> 1-hydroxy-2-methyl-2-(E)-butenyl 4-diphosphate + H2O + NAD+ in the cytosol. 2C-methyl-D-erythritol 2,4 cyclodiphosphate dehydratase (EC 1.17.7.1), encoded by A17C_RS12195. MetaNetX MNXR55700.
- 1-hydroxy-2-methyl-2-(E)-butenyl 4-diphosphate + H+ + NADH -> Dimethylallyl diphosphate + H2O + NAD+ in the cytosol. 1-hydroxy-2-methyl-2-(E)-butenyl 4-diphosphate reductase (dmpp) (EC 1.17.1.2), encoded by A17C_RS01320 or WP_001166403.1. MetaNetX MNXR68731.
- Aspulvinone E + 2 Dimethylallyl diphosphate <-> Aspulvinone H + 2 Diphosphate in the cytosol. Dimethylallyl-diphosphate:aspulvinone-E dimethylallyltransferase, encoded by A17C_RS03725.
- 1-hydroxy-2-methyl-2-(E)-butenyl 4-diphosphate + H+ + NADPH <-> Dimethylallyl diphosphate + H2O + NADP+ in the cytosol. 4-hydroxy-3-methylbut-2-enyl diphosphate reductase (NADP), reversible (EC 1.17.1.2), encoded by A17C_RS01320 or WP_001166403.1. MetaNetX MNXR71767.
- Dimethylallyl diphosphate + Leachianone G <-> Diphosphate + Sophoraflavanone G in the cytosol. dimethylallyl-diphosphate:leachianone-G 2-dimethylallyltransferase, encoded by A17C_RS02680.
- Dimethylallyl diphosphate + Naringenin <-> Flavaprenin + Diphosphate in the cytosol. dimethylallyl-diphosphate:naringenin 8-dimethylallyltransferase, encoded by A17C_RS04335 or WP_001305044.1.
- 1-hydroxy-2-methyl-2-(E)-butenyl 4-diphosphate + H+ + NADH -> H2O + Isopentenyl diphosphate + NAD+ in the cytosol. 1-hydroxy-2-methyl-2-(E)-butenyl 4-diphosphate reductase (ipdp) (EC 1.17.1.2), encoded by A17C_RS01320 or WP_001166403.1. MetaNetX MNXR55660.
- 2-trans,6-trans,10-trans-geranylgeranyl diphosphate(3-) + Isopentenyl diphosphate -> all-trans-Pentaprenyl diphosphate + Diphosphate in the cytosol. geranylgeranyltranstransferase (EC 2.5.1.81), encoded by A17C_RS08615. MetaNetX MNXR71442.
- Isopentenyl diphosphate + all-trans-Pentaprenyl diphosphate -> all-trans-Hexaprenyl diphosphate + Diphosphate in the cytosol. trans-pentaprenyltranstransferase (EC 2.5.1.90), encoded by A17C_RS08615. MetaNetX MNXR74519.
- all-trans-Hexaprenyl diphosphate + Isopentenyl diphosphate -> all-trans-Heptaprenyl diphosphate + Diphosphate in the cytosol. trans-hexaprenyltranstransferase (EC 2.5.1.30), encoded by A17C_RS08615. MetaNetX MNXR69238.
- all-trans-Heptaprenyl diphosphate + Isopentenyl diphosphate -> all-trans-Octaprenyl diphosphate + Diphosphate in the cytosol. all-trans-Heptaprenyltransferase (EC 2.5.1.90), encoded by A17C_RS08615. MetaNetX MNXR74518.
- Farnesyl diphosphate + 4 Isopentenyl diphosphate -> all-trans-Heptaprenyl diphosphate + 4 Diphosphate in the cytosol. prenyl transferase (EC 2.5.1.30), no gene assigned.
- 1-hydroxy-2-methyl-2-(E)-butenyl 4-diphosphate + H+ + NADPH -> H2O + Isopentenyl diphosphate + NADP+ in the cytosol. isopentenyl-diphosphateNAD(P)+ oxidoreductase (EC 1.17.1.2), encoded by A17C_RS01320 or WP_001166403.1. MetaNetX MNXR57060.
- H2O + O2 + Prenyl-L-cysteine -> L-cysteine + Hydrogen peroxide + Prenal in the cytosol. S-prenyl-L-cysteine:oxygen oxidoreductase, encoded by WP_001295196.1.
- 4-hydroxybenzoate + all-trans-Nonaprenyl diphosphate; solanesyl diphosphate <-> Nonaprenyl-4-hydroxybenzoate + Diphosphate in the cytosol. solanesyl-diphosphate:4-hydroxybenzoate nonaprenyltransferase, encoded by A17C_RS03725.

Genes: A17C_RS18470, A17C_RS03725, A17C_RS01320, WP_001166403.1, A17C_RS00595, WP_000811911.1, 1181765.3.380.peg, A17C_RS08615, A17C_RS02680, A17C_RS12195, A17C_RS11155, WP_001219237.1, A17C_RS11150, WP_001539454.1, A17C_RS04335, WP_001305044.1, WP_001295196.1

Subsystem: Terpenoid backbone biosynthesis